Gut microbiome atlas model msp_0164: Lipopolysaccharide biosynthesis
Organism: [Ruminococcus] sp. 2789STDY5608794 & sp. 2789STDY5834890 / Firmicutes bacterium CAG:56 (metagenomic species pangenome msp_0164)
11 reactions.
The model file names no subsystems; reactions are grouped by the subsystem or pathway that their identifiers have in BiGG, VMH, KEGG or MetaCyc, so a group may be only a fragment of its pathway.

reaction | equation | compartment | EC | gene rule | PMID
rxn02404: 3-Deoxy-D-manno-octulosonate-8-phosphate 8-phosphohydrolase | H2O + 3-Deoxy-D-manno-octulosonate8-phosphate → Phosphate + H+ + KDO | cytosol | 3.1.3.45 | - | -
rxn02405: CTP:3-deoxy-D-manno-octulosonate cytidylyltransferase | CTP + KDO → PPi + CMP-KDO | cytosol | 2.7.7.38 | - | -
rxn03182: 3-deoxy-D-manno-octulosonic acid transferase | CMP-KDO + Lipid IV(A) ⇌ CMP + KDO-lipid IV(A) | cytosol | 2.-.-.- | - | -
rxn03439: 3-deoxy-D-manno-octulosonic acid transferase | CMP-KDO + KDO-lipid IV(A) ⇌ CMP + kdo2-lipid iva | cytosol | 2.-.-.- | - | -
rxn06865: Endotoxin Synthesis (lauroyl transferase) | kdo2-lipid iva + Dodecanoyl-ACP → Lauroyl-KDO2-lipid IV(A) + ACP | cytosol | 2.3.1.- | - | -
rxn03159: UDP-2,3-bis(3-hydroxytetradecanoyl)-beta-D-glucosamine:2,3-bis-(3- | UDP-2,3-bis(3-hydroxytetradecanoyl)glucosamine + Lipid X ⇌ UDP + Lipid A disaccharide | cytosol | 2.4.1.182 | - | -
rxn03181: ATP:2,3,2',3'-tetrakis(3-hydroxytetradecanoyl)-D-glucosaminyl-beta- | ATP + Lipid A disaccharide → ADP + Lipid IV(A) | cytosol | 2.7.1.130 | - | -
rxn03917: sedoheptulose 7-phosphate isomerase | Sedoheptulose7-phosphate ⇌ D-Glycero-D-manno-heptose7-phosphate | cytosol | 5.-.-.- | - | -
rxn03918: D-glycero-D-manno-heptose 7-phosphate kinase | ATP + D-Glycero-D-manno-heptose7-phosphate → ADP + D-Glycero-D-manno-heptose1-7-bisphosphate | cytosol | 2.7.-.-, 2.7.1.- | - | -
rxn03919: D-glycero-D-manno-heptose 1,7-bisphosphate phosphatase | H2O + D-Glycero-D-manno-heptose1-7-bisphosphate → Phosphate + H+ + D-Glycero-D-manno-heptose1-phosphate | cytosol | 3.1.-.- | - | -
rxn03916: D-glycero-D-manno-hepose 1-phosphate adenyltransferase | ATP + D-Glycero-D-manno-heptose1-phosphate ⇌ PPi + ADP-D-glycero-D-manno-heptose | cytosol | 2.7.-.-, 2.7.7.- | - | -